Alanine, aspartate and glutamate metabolism in Leptospira interrogans serovar Lai str. 56601
Subsystem of KBase model GCF_000092565.1, a genome-scale metabolic model of Leptospira interrogans serovar Lai str. 56601. It holds 9 reactions and 12 genes.
The model file names no subsystems; reactions are grouped by the subsystem or pathway that their identifiers have in BiGG, VMH, KEGG or MetaCyc, so a group may be only a fragment of its pathway.

reaction | equation | compartment | EC | gene rule | PMID
L-Aspartic acid:oxygen oxidoreductase (deaminating) | H2O + O2 + L-Aspartate -> NH3 + H2O2 + Oxaloacetate | cytosol | 1.4.3.16, 1.4.3.2 | LA_1511 | -
L-Aspartate:2-oxoglutarate aminotransferase | 2-Oxoglutarate + L-Aspartate <-> L-Glutamate + Oxaloacetate | cytosol | 2.6.1.1 | LA_1655 and LA_3052 and LA_2130 and LA_2156 and LA_1293 | -
L-glutamine:D-fructose-6-phosphate isomerase (deaminating) | L-Glutamine + D-fructose-6-phosphate <-> L-Glutamate + D-Glucosamine phosphate | cytosol | 2.6.1.16 | LA_3801 | -
L-Glutamate:ammonia ligase (ADP-forming) | ATP + NH3 + L-Glutamate -> ADP + Phosphate + L-Glutamine + H+ | cytosol | 6.3.1.2 | LA_1313 | -
L-Glutamine amidohydrolase | H2O + L-Glutamine -> NH3 + L-Glutamate | cytosol | 3.5.1.2, 3.5.1.38, 6.3.5.4 | LA_2989 | -
L-Glutamate:NADP+ oxidoreductase (transaminating) | NADP + 2 L-Glutamate <-> NADPH + 2-Oxoglutarate + L-Glutamine + H+ | cytosol | 1.4.1.13 | LA_0956 | -
L-aspartate:L-glutamine amido-ligase (AMP-forming) | H2O + ATP + L-Aspartate + L-Glutamine -> PPi + AMP + L-Glutamate + 2 H+ + L-Asparagine | cytosol | 6.3.5.4 | - | -
L-Citrulline:L-aspartate ligase (AMP-forming) | ATP + L-Aspartate + Citrulline <-> PPi + AMP + 2 H+ + L-Argininosuccinate | cytosol | 6.3.4.5 | LA_4165 | -
2-(Nomega-L-arginino)succinate arginine-lyase (fumarate-forming) | L-Argininosuccinate <-> L-Arginine + Fumarate | cytosol | 4.3.2.1 | LA_2076 | -

Genes: LA_1511, LA_2076, LA_3801, LA_1313, LA_2989, LA_1655, LA_3052, LA_2130, LA_2156, LA_1293, LA_4165, LA_0956